GSMN_TB-Vtr (MEWorkbench/biocomponents): genome-scale metabolic model of Mycobacterium tuberculosis H37Rv
File GSMN-TB.xml in the GitHub repository MEWorkbench/biocomponents.

The model has 856 reactions, 745 metabolites and 728 genes. Metabolites by compartment: cytosol 645, extra_organism 100.
The model file names no subsystems; reactions are grouped by the subsystem or pathway that their identifiers have in BiGG, VMH, KEGG or MetaCyc, so a group may be only a fragment of its pathway.

Subsystems (reactions, genes):
- Reactions with no subsystem: 723, 707
- Transport: 131, 21
- Fatty acid biosynthesis: 1, 0
- Cell Wall/Membrane/Envelope Metabolism: 1, 0

Biomass reaction BIOMASSe: 0.214 Protein + 0.036 RNA + 0.022 DNA + 0.05 SMALLMOLECULES + 0.006 PE + 0.016 TAGbio + 0.04 PIMS + 0.186 LAM + 0.208 MAPC + 0.035 P-L-GLX + 47 ATP => BIOMASS + 47 ADP + 47 PI